# 2-Acyl-sn-glycero-3-phosphoethanolamine (N-C16:0) metabolism (SMP0684056)

Organism: Alicycliphilus denitrificans
Category: Metabolite Pathway / Metabolic
Propagated by homology from SMP0653518

## Summary
The metabolism of 1-Acyl-sn-glycero-3-phosphoethanolamine compounds represents a tightly coordinated sequence of biosynthetic and degradative processes that connect lipid metabolism with central carbon pathways such as glycolysis. The pathway typically begins with the formation of glycerol 3-phosphate, generated through the NADPH-dependent reduction of dihydroxyacetone phosphate (DHAP) by glycerol-3-phosphate dehydrogenase, linking the lipid pathway to glycolytic intermediates. This glycerol 3-phosphate then serves as a foundational scaffold for phospholipid biosynthesis. In the first acylation step, glycerol-3-phosphate acyltransferase transfers an acyl group from a corresponding acyl-CoA (such as lauroyl-, myristoyl-, or palmitoyl-CoA) to the sn-1 position, producing a lysophosphatidic acid (LysoPA) species. A second acyl chain, typically unsaturated, is added at the sn-2 position by 1-acylglycerol-3-phosphate O-acyltransferase, forming a fully acylated phosphatidic acid (PA). This PA is then activated by CDP-diglyceride synthetase using cytidine triphosphate (CTP) to yield CDP-diacylglycerol (CDP-DG), a key intermediate in the biosynthesis of phospholipids. Through the action of phosphatidylserine synthase, L-serine is incorporated to form phosphatidylserine (PS), which is subsequently decarboxylated by phosphatidylserine decarboxylase to produce phosphatidylethanolamine (PE). This PE can then undergo N-acylation of its ethanolamine headgroup, catalyzed by phospholipase A1, which transfers an additional acyl group (often saturated) from an acyl-CoA to form 1-Acyl-sn-glycero-3-phosphoethanolamine (N-acyl-PE). At this point, the N-acyl-PE molecule may function as a membrane-associated signaling or structural lipid. However, it can also be routed back into central metabolism. Glycerophosphoryl diester phosphodiesterase hydrolyzes the compound to yield 1-acyl-sn-glycerol 3-phosphate, ethanolamine, and a proton. The liberated ethanolamine is further catabolized by ethanolamine ammonia-lyase, which converts it into acetaldehyde and ammonia. Acetaldehyde is then oxidized by acetaldehyde dehydrogenase in the presence of NAD⁺ and Coenzyme A to form acetyl-CoA, a core metabolic intermediate that feeds directly into the TCA cycle or glycolysis via the acetyl-CoA.